Pathway: Protein processing in endoplasmic reticulum - Pandoraea pnomenusa DSM 16536
KEGG pathway ppnm04141
Organism: Pandoraea pnomenusa DSM 16536 (Prokaryotes > Bacteria > Betaproteobacteria > Pandoraea)
Genes are placed on KEGG's reference pathway by orthology. The organism may not use every step.
Class: Genetic Information Processing > Folding, sorting and degradation

The endoplasmic reticulum (ER) is a subcellular organelle where proteins are folded with the help of lumenal chaperones. Newly synthesized peptides enter the ER via the sec61 pore and are glycosylated. Correctly folded proteins are packaged into transport vesicles that shuttle them to the Golgi complex. Misfolded proteins are retained within the ER lumen in complex with molecular chaperones. Proteins that are terminally misfolded bind to BiP and are directed toward degradation through the proteasome in a process called ER-associated degradation (ERAD). Accumulation of misfolded proteins in the ER causes ER stress and activates a signaling pathway called the unfolded protein response (UPR). In certain severe situations, however, the protective mechanisms activated by the UPR are not sufficient to restore normal ER function and cells die by apoptosis.

Genes:
- LV28_23245: molecular chaperone HtpG [K04079]
- LV28_02140: hypothetical protein [K13993]
